One subsystem of MD2_refined (SystemsBioinformatics/pub-data), a genome-scale metabolic model of Lactiplantibacillus plantarum WCFS1: 400 reactions and 356 genes (part 2 of 3).

132. Argininosuccinate synthase, EC 6.3.4.5
   L-Aspartate + ATP + L-Citrulline => AMP + N(omega)-(L-Arginino)succinate + H+ + Diphosphate  (cytosol)
   Genes: lp_0775
   KEGG R01954; MetaNetX MNXR95949

133. Glutamine synthetase, EC 6.3.1.2
   ATP + L-Glutamate + Ammonium => ADP + L-Glutamine + H+ + Phosphate  (cytosol)
   Genes: lp_1581
   KEGG R00253; MetaNetX MNXR100024

134. CTP synthase (glutamine), EC 6.3.4.2
   ATP + L-Glutamine + H2O + UTP => ADP + CTP + L-Glutamate + 2 H+ + Phosphate  (cytosol)
   Genes: lp_0481
   KEGG R00573; MetaNetX MNXR96945

135. Nucleoside-diphosphate kinase (ATP:CDP), EC 2.7.4.6
   ATP + CDP <=> ADP + CTP  (cytosol)
   Genes: lp_1897
   KEGG R00570; MetaNetX MNXR101936

136. Ribonucleoside triphosphate reductase  CTP, EC 1.17.4.2
   CTP + Reduced thioredoxin => DCTP + H2O + Oxidized thioredoxin  (cytosol)
   Genes: lp_2932
   KEGG R02022; MetaNetX MNXR104076

137. Thioredoxin reductase (NADPH), EC 1.6.4.5, 1.8.1.9
   H+ + NADPH + Oxidized thioredoxin => NADP+ + Reduced thioredoxin  (cytosol)
   Genes: lp_0761 or lp_2585
   KEGG R02016; MetaNetX MNXR104766

138. Ribonucleoside triphosphate reductase  UTP, EC 1.17.4.2
   Reduced thioredoxin + UTP => DUTP + H2O + Oxidized thioredoxin  (cytosol)
   Genes: lp_2932
   KEGG R02023; MetaNetX MNXR104079

139. DUTP diphosphatase, EC 3.6.1.-, 3.6.1.23, 3.6.1.9
   DUTP + H2O => DUMP + H+ + Diphosphate  (cytosol)
   Genes: lp_0604
   KEGG R02100; MetaNetX MNXR97822

140. Uridylate kinase (dUMP), EC 2.7.4.13, 2.7.4.4, 2.7.4.9
   ATP + DUMP => ADP + DUDP  (cytosol)
   Genes: lp_2053
   KEGG R02098; MetaNetX MNXR105160

141. Ribonucleoside triphosphate reductase  GTP, EC 1.17.4.2
   GTP + Reduced thioredoxin => DGTP + H2O + Oxidized thioredoxin  (cytosol)
   Genes: lp_2932
   KEGG R02020; MetaNetX MNXR104073

142. Ribonucleoside triphosphate reductase  ATP, EC 1.17.4.2
   ATP + Reduced thioredoxin => DATP + H2O + Oxidized thioredoxin  (cytosol)
   Genes: lp_2932
   KEGG R02014; MetaNetX MNXR104070

143. Guanylate kinase  GMPdATP, EC 2.7.4.8
   DATP + GMP <=> DADP + GDP  (cytosol)
   Genes: lp_1612
   MetaNetX MNXR100145

144. Deoxyadenylate kinase, EC 2.7.4.11, 2.7.4.13, 2.7.4.3
   ATP + DAMP <=> ADP + DADP  (cytosol)
   Genes: lp_1058
   KEGG R01547; MetaNetX MNXR96117

145. Ribonucleoside-diphosphate reductase (UDP), EC 1.17.4.1
   Reduced thioredoxin + UDP => DUDP + H2O + Oxidized thioredoxin  (cytosol)
   Genes: lp_0692 and lp_0693
   KEGG R02018; MetaNetX MNXR104066

146. Ribonucleoside-diphosphate reductase (GDP), EC 1.17.4.1
   GDP + Reduced thioredoxin => DGDP + H2O + Oxidized thioredoxin  (cytosol)
   Genes: lp_0692 and lp_0693
   KEGG R02019; MetaNetX MNXR104062

147. Ribonucleoside-diphosphate reductase (CDP), EC 1.17.4.1
   CDP + Reduced thioredoxin => DCDP + H2O + Oxidized thioredoxin  (cytosol)
   Genes: lp_0692 and lp_0693
   KEGG R02024; MetaNetX MNXR104064

148. Ribonucleoside-diphosphate reductase (ADP), EC 1.17.4.1
   ADP + Reduced thioredoxin => DADP + H2O + Oxidized thioredoxin  (cytosol)
   Genes: lp_0692 and lp_0693
   KEGG R02017; MetaNetX MNXR104060

149. Isoleucine transaminase, EC 2.6.1.42
   2-Oxoglutarate + L-Isoleucine <=> (S)-3-Methyl-2-oxopentanoate + L-Glutamate  (cytosol)
   Genes: lp_2390
   KEGG R02199; MetaNetX MNXR96228

150. 2-oxoisovalerate dehydrogenase (acylating; 3-methyl-2-oxopentanoate), EC 1.2.1.-, 1.2.1.25
   (S)-3-Methyl-2-oxopentanoate + CoA + NAD+ => 2-Methylbutanoyl-CoA + CO2 + NADH  (cytosol)
   Genes: lp_2153 and lp_2154 and lp_2152
   MetaNetX MNXR102174 Closed in the default model.

151. 2 oxobutanoyl coa phosphotransacetylation
   2-Methylbutanoyl-CoA + Phosphate => 2 methylbutanoyl p + CoA  (cytosol)
   Genes: lp_0807

152. 2 hydroxy 3 methylpentanoate dehydrogenase
   (S)-3-Methyl-2-oxopentanoate + H+ + NADH <=> 2 hydroxy 3 methyl pentanoate + NAD+  (cytosol)
   Genes: lp_2788

153. GMP synthase, EC 6.3.5.2
   ATP + L-Glutamine + H2O + Xanthosine 5'-phosphate => AMP + L-Glutamate + GMP + 2 H+ + Diphosphate  (cytosol)
   Genes: lp_0914
   KEGG R01231; MetaNetX MNXR100384

154. GMP reductase, EC 1.7.1.7
   GMP + 2 H+ + NADPH => IMP + NADP+ + Ammonium  (cytosol)
   Genes: lp_3271
   KEGG R01134; MetaNetX MNXR100382

155. IMP dehydrogenase, EC 1.1.1.205
   H2O + IMP + NAD+ => H+ + NADH + Xanthosine 5'-phosphate  (cytosol)
   Genes: lp_3194
   KEGG R01130; MetaNetX MNXR100830

156. Adenylosuccinate synthase, EC 6.3.4.4
   L-Aspartate + GTP + IMP => N6-(1,2-Dicarboxyethyl)-AMP + GDP + 2 H+ + Phosphate  (cytosol)
   Genes: lp_3270
   KEGG R01135; MetaNetX MNXR95495

157. Adenylsuccinate lyase, EC 4.3.2.2
   N6-(1,2-Dicarboxyethyl)-AMP => AMP + Fumarate  (cytosol)
   Genes: lp_3269
   KEGG R01083; MetaNetX MNXR95493

158. Guanylate kinase (GMP:ATP), EC 2.7.4.8
   ATP + GMP <=> ADP + GDP  (cytosol)
   Genes: lp_1612
   KEGG R00332; MetaNetX MNXR100144

159. Imidazole glycerol 3 phosphate synthase, EC 2.4.2.-, 4.1.3.-
   L-Glutamine + 5-[(5-phospho-1-deoxyribulos-1-ylamino)methylideneamino]-1-(5-phosphoribosyl)imidazole-4-carboxamide => 5-Amino-1-(5-Phospho-D-ribosyl)imidazole-4-carboxamide + D-erythro-1-(Imidazol-4-yl)glycerol 3-phosphate + L-Glutamate + 2 H+  (cytosol)
   Genes: lp_2554 and lp_2557
   KEGG R04558; MetaNetX MNXR100811

160. Imidazoleglycerol phosphate dehydratase, EC 4.2.1.19
   D-erythro-1-(Imidazol-4-yl)glycerol 3-phosphate + H+ => H2O + 3-(Imidazol-4-yl)-2-oxopropyl phosphate  (cytosol)
   Genes: lp_2558
   KEGG R03457; MetaNetX MNXR100813

161. Carbamoyl-phosphate synthase (glutamine-hydrolysing), EC 6.3.5.5
   2 ATP + L-Glutamine + H2O + Bicarbonate => 2 ADP + Carbamoyl phosphate + L-Glutamate + 2 H+ + Phosphate  (cytosol)
   Genes: lp_2701 and lp_2700
   KEGG R00575; MetaNetX MNXR96485

162. Aspartate carbamoyltransferase, EC 2.1.3.2
   L-Aspartate + Carbamoyl phosphate => N-Carbamoyl-L-aspartate + H+ + Phosphate  (cytosol)
   Genes: lp_2703
   KEGG R01397; MetaNetX MNXR96080

163. Dihydroorotase, EC 3.5.2.3
   (S)-Dihydroorotate + H2O <=> N-Carbamoyl-L-aspartate + H+  (cytosol)
   Genes: lp_2702
   KEGG R01993; MetaNetX MNXR97428

164. Asparagine synthase (glutamine-hydrolysing), EC 6.3.5.4
   L-Aspartate + ATP + L-Glutamine + H2O => AMP + L-Asparagine + L-Glutamate + H+ + Diphosphate  (cytosol)
   Genes: lp_0980
   KEGG R00578; MetaNetX MNXR96059

165. L-asparaginase, EC 3.5.1.1, 3.5.1.38, 3.5.5.4
   L-Asparagine + H2O => L-Aspartate + Ammonium  (cytosol)
   Genes: lp_2738
   KEGG R00485; MetaNetX MNXR96056

166. Aspartate kinase, EC 2.7.2.4
   L-Aspartate + ATP <=> 4-Phospho-L-aspartate + ADP  (cytosol)
   Genes: lp_2308
   KEGG R00480; MetaNetX MNXR96085

167. Aspartate-semialdehyde dehydrogenase, EC 1.2.1.11
   L-Aspartate 4-semialdehyde + NADP+ + Phosphate <=> 4-Phospho-L-aspartate + H+ + NADPH  (cytosol)
   Genes: lp_2570
   KEGG R02291; MetaNetX MNXR96039

168. Aspartate racemase, EC 5.1.1.13
   D-Aspartate <=> L-Aspartate  (cytosol)
   Genes: lp_1523
   KEGG R00491; MetaNetX MNXR96097

169. Anthranilate synthase, EC 4.1.3.27
   Chorismate + L-Glutamine => Anthranilate + L-Glutamate + H+ + Pyruvate  (cytosol)
   Genes: lp_1652
   KEGG R00986; MetaNetX MNXR95843

170. Anthranilate phosphoribosyltransferase, EC 2.4.2.18
   Anthranilate + 5-Phospho-alpha-D-ribose 1-diphosphate => Diphosphate + N-(5-Phospho-D-ribosyl)anthranilate  (cytosol)
   Genes: lp_1654
   KEGG R01073; MetaNetX MNXR95842

171. Phosphoribosylanthranilate isomerase (irreversible), EC 5.3.1.24
   N-(5-Phospho-D-ribosyl)anthranilate <=> 1-(2-Carboxyphenylamino)-1-deoxy-D-ribulose 5-phosphate  (cytosol)
   Genes: lp_1656
   KEGG R03509; MetaNetX MNXR103156

172. Indole-3-glycerol-phosphate synthase, EC 4.1.1.48
   1-(2-Carboxyphenylamino)-1-deoxy-D-ribulose 5-phosphate + H+ => C'-(3-Indolyl)-glycerol 3-phosphate + CO2 + H2O  (cytosol)
   Genes: lp_1655
   KEGG R03508; MetaNetX MNXR100814

173. Tryptophan synthase (indoleglycerol phosphate), EC 4.2.1.20
   C'-(3-Indolyl)-glycerol 3-phosphate + L-Serine => Glyceraldehyde 3-phosphate + H2O + L-Tryptophan  (cytosol)
   Genes: lp_1658
   KEGG R02722; MetaNetX MNXR104343

174. Tryptophanyl tRNA synthetase
   ATP + TRNA(Trp) + L-Tryptophan => AMP + H+ + Diphosphate + L-Tryptophanyl-tRNA(Trp)  (cytosol)
   Genes: lp_0434

175. 2-aceto-2-hydroxybutanoate synthase, EC 2.2.1.6
   2-Oxobutanoate + H+ + Pyruvate => (S)-2-Aceto-2-hydroxybutanoate + CO2  (cytosol)
   Genes: lp_1005
   KEGG R08648; MetaNetX MNXR95260

176. Pyruvate carboxylase, EC 6.4.1.1
   ATP + Bicarbonate + Pyruvate => ADP + H+ + Oxaloacetate + Phosphate  (cytosol)
   Genes: lp_2136
   KEGG R00344; MetaNetX MNXR102391

177. L-lactate dehydrogenase, EC 1.1.1.27
   L-Lactate + NAD+ <=> H+ + NADH + Pyruvate  (cytosol)
   Genes: lp_0537
   KEGG R00703; MetaNetX MNXR101040

178. Acetolactate synthase, EC 2.2.1.6
   H+ + 2 Pyruvate => (S)-2-Acetolactate + CO2  (cytosol)
   Genes: lp_1005
   KEGG R00226; MetaNetX MNXR95271

179. Acetolactate decarboxylase, EC 4.1.1.5
   (S)-2-Acetolactate + H+ => R Acetoin + CO2  (cytosol)
   Genes: lp_2030
   KEGG R02948; MetaNetX MNXR95270

180. Pyruvate oxidase
   H+ + O2 + Phosphate + Pyruvate => Acetyl phosphate + CO2 + Hydrogen peroxide  (cytosol)
   Genes: lp_0849

181. Dihydrodipicolinate synthase
   L-Aspartate 4-semialdehyde + Pyruvate => 2,3-Dihydrodipicolinate + 2 H2O + H+  (cytosol)
   Genes: lp_2123
   MetaNetX MNXR97394

182. Dihydrodipicolinate reductase (NADPH), EC 1.3.1.26
   2,3-Dihydrodipicolinate + H+ + NADPH => NADP+ + 2,3,4,5-Tetrahydrodipicolinate  (cytosol)
   Genes: lp_1874
   MetaNetX MNXR97393

183. Tetrahydrodipicolinate succinylase, EC 2.3.1.117
   H2O + Succinyl-CoA + 2,3,4,5-Tetrahydrodipicolinate => CoA + N-Succinyl-2-L-amino-6-oxoheptanedioate  (cytosol)
   Genes: lp_2264
   KEGG R04365; MetaNetX MNXR104806

184. Glutamine phosphoribosyldiphosphate amidotransferase, EC 2.4.2.14
   L-Glutamine + H2O + 5-Phospho-alpha-D-ribose 1-diphosphate => L-Glutamate + Diphosphate + 5-Phospho-beta-D-ribosylamine  (cytosol)
   Genes: lp_2723
   KEGG R01072; MetaNetX MNXR100287

185. Phenylalanyl tRNA synthetase
   ATP + L-Phenylalanine + TRNA(Phe) => AMP + H+ + L-Phenylalanyl-tRNA(Phe) + Diphosphate  (cytosol)
   Genes: lp_1558 and lp_1559

186. 2-oxoisovalerate dehydrogenase (acylating; 4-methyl-2-oxopentaoate), EC 1.2.1.-, 1.2.1.25
   4-Methyl-2-oxopentanoate + CoA + NAD+ => CO2 + Isovaleryl-CoA + NADH  (cytosol)
   Genes: lp_2153 and lp_2154 and lp_2152
   KEGG R01651; MetaNetX MNXR102172 Closed in the default model.

187. Isovaleryl coa phosphotransacetylation
   Isovaleryl-CoA + Phosphate => CoA + Isovaleryl phosphate  (cytosol)
   Genes: lp_0807

188. L 2 hydroxyisocaproate dehydrogenase
   4-Methyl-2-oxopentanoate + H+ + NADH <=> L 2 hydroxyisocaproate + NAD+  (cytosol)
   Genes: lp_2788

189. Methionine g lyase, EC 4.4.1.11
   H2O + L-Methionine => 2-Oxobutanoate + Methanethiol + Ammonium  (cytosol)
   Genes: lp_0255
   KEGG R00654; MetaNetX MNXR101474

190. Methionine adenosyltransferase, EC 2.5.1.6
   ATP + H2O + L-Methionine => S-Adenosyl-L-methionine + Phosphate + Diphosphate  (cytosol)
   Genes: lp_1301
   KEGG R00177; MetaNetX MNXR101407

191. Homocysteine S-methyltransferase, EC 2.1.1.-, 2.1.1.10
   S-Adenosyl-L-methionine + L-Homocysteine => S-Adenosyl-L-homocysteine + H+ + L-Methionine  (cytosol)
   Genes: lp_2202
   KEGG R00650; MetaNetX MNXR100577

192. S-adenosylhomocysteine nucleosidase, EC 3.2.2.9
   S-Adenosyl-L-homocysteine + H2O => Adenine + S-Ribosyl-L-homocysteine  (cytosol)
   Genes: lp_2181
   KEGG R00194; MetaNetX MNXR95625

193. Adenine phosphoribosyltransferase, EC 2.4.2.7, 2.4.2.8
   Adenine + 5-Phospho-alpha-D-ribose 1-diphosphate => AMP + Diphosphate  (cytosol)
   Genes: lp_2086
   KEGG R00190; MetaNetX MNXR95482

194. Methionyl tRNA synthetase
   ATP + L-Methionine + TRNA(Met) => AMP + H+ + L-Methionyl-tRNA (Met) + Diphosphate  (cytosol)
   Genes: lp_0454

195. Cyclopropane fatty acid synthase n180
   Cis Octadec 2 enoyl acyl carrier protein + S-Adenosyl-L-methionine => S-Adenosyl-L-homocysteine + Cyclopropanoyl octadecanoyl acyl carrier protein + H+  (cytosol)
   Genes: lp_1696

196. 1 Acyl glycerol 3 phosphate acyltransferase lactis specific specific
   0.03 Cis Hexadec 2 enoyl acyl carrier protein + 0.44 Cis Octadec 2 enoyl acyl carrier protein + 0.005 Cis Tetradec 2 enoyl acyl carrier protein + 0.01 1 Acyl sn glycerol 3 phosphate lactis specific + 0.13 Cyclopropanoyl octadecanoyl acyl carrier protein + 0.295 Hexadecanoyl acyl carrier protein + 0.01 Octadecanoyl acyl carrier protein + 0.09 Tetradecanoyl acyl carrier protein => Acyl carrier Protein + 0.01 Phosphatidic acid Lactis specific  (cytosol)
   Genes: lp_2060

197. Mannose-6-phosphate isomerase, EC 5.3.1.8
   D-Mannose 6-phosphate <=> D-Fructose 6-phosphate  (cytosol)
   Genes: lp_2384
   KEGG R01819; MetaNetX MNXR101382

198. Glucose-6-phosphate isomerase, EC 5.3.1.9
   D-Glucose 6-phosphate <=> D-Fructose 6-phosphate  (cytosol)
   Genes: lp_2502
   MetaNetX MNXR102535

199. Phosphoglucosamine mutase, EC 5.4.2.10
   D-Glucosamine 1-phosphate <=> D-Glucosamine 6-phosphate  (cytosol)
   Genes: lp_0820
   KEGG R02060; MetaNetX MNXR102526

200. Alcohol dehydrogenase (glycerol), EC 1.1.1.21, 1.1.1.72
   D-Glyceraldehyde + H+ + NADH <=> Glycerol + NAD+  (cytosol)
   Genes: lp_2873
   KEGG R01036; MetaNetX MNXR95709

201. CTP synthase  NH3, EC 6.3.4.2
   ATP + Ammonium + UTP => ADP + CTP + 2 H+ + Phosphate  (cytosol)
   Genes: lp_0481
   KEGG R00571; MetaNetX MNXR96944

202. 1 4 dihydroxy 2 naphthoate octaprenyltransferase
   1,4-Dihydroxy-2-naphthoate + NAD+ + All-trans-Octaprenyl diphosphate => 2-Demethylmenaquinone 8 + CO2 + NADH + Diphosphate  (cytosol)
   Genes: lp_1135

203. Phosphofructokinase, EC 2.7.1.11, 2.7.1.144, 2.7.1.56
   ATP + D-Tagatose 6-phosphate => ADP + H+ + D-Tagatose 1,6-biphosphate  (cytosol)
   Genes: lp_2096
   KEGG R03236; MetaNetX MNXR102509

204. DTDP 4 dehydrorhamnose reductase
   DTDP 6 deoxy L mannose + NADP+ <=> DTDP-4-dehydro-6-deoxy-L-mannose + H+ + NADPH  (cytosol)
   Genes: lp_1190

205. DTDP-4-dehydrorhamnose 3,5-epimerase, EC 5.1.3.13
   DTDP-4-dehydro-6-deoxy-D-glucose <=> DTDP-4-dehydro-6-deoxy-L-mannose  (cytosol)
   Genes: lp_1188
   KEGG R06514; MetaNetX MNXR104759

206. Salicin 6 phosphate glucohydrolase, EC 3.2.1.86
   H2O + Salicin 6-phosphate => 2 Hydroxymethyl phenol + D-Glucose 6-phosphate  (cytosol)
   Genes: lp_2777
   MetaNetX MNXR95104

207. Glucose 6 phosphate isomerase, EC 5.1.3.15, 5.3.1.9
   D-Glucose 6-phosphate <=> Beta D glucose 6 phosphate  (cytosol)
   Genes: lp_2502
   MetaNetX MNXR99909

208. Phosphoglucomutase, EC 5.4.2.2, 5.4.2.5, 5.4.2.8
   D-Glucose 1-phosphate <=> D-Glucose 6-phosphate  (cytosol)
   Genes: lp_0820
   KEGG R08639; MetaNetX MNXR102548

209. Glucose 6-phosphate dehydrogenase, EC 1.1.1.363, 1.1.1.49
   D-Glucose 6-phosphate + NADP+ <=> 6-phospho-D-glucono-1,5-lactone + H+ + NADPH  (cytosol)
   Genes: lp_2681
   KEGG R00835; MetaNetX MNXR99907

210. 6-phosphogluconolactonase, EC 3.1.1.31
   6-phospho-D-glucono-1,5-lactone + H2O => 6-Phospho-D-gluconate + H+  (cytosol)
   Genes: lp_2219
   KEGG R02035; MetaNetX MNXR102539

211. Phosphogluconate dehydrogenase, EC 1.1.1.351, 1.1.1.44
   6-Phospho-D-gluconate + NADP+ => CO2 + NADPH + D-Ribulose 5-phosphate  (cytosol)
   Genes: lp_1541 or lp_1251
   KEGG R01528; MetaNetX MNXR100389

212. Ribulose 5-phosphate 3-epimerase, EC 5.1.3.1
   D-Ribulose 5-phosphate <=> D-Xylulose 5-phosphate  (cytosol)
   Genes: lp_1621
   KEGG R01529; MetaNetX MNXR104083

213. Ribose-5-phosphate isomerase, EC 5.3.1.6
   Alpha-D-Ribose 5-phosphate <=> D-Ribulose 5-phosphate  (cytosol)
   Genes: lp_0602
   MetaNetX MNXR104084

214. 3,4-Dihydroxy-2-butanone-4-phosphate synthase, EC 4.1.99.12
   D-Ribulose 5-phosphate => 3,4-dihydroxy-2-butanone 4-phosphate + Formate + H+  (cytosol)
   Genes: lp_1437
   KEGG R07281; MetaNetX MNXR97178

215. Riboflavin synthase, EC 2.5.1.78, 2.5.1.9
   4-(1-D-Ribitylamino)-5-aminouracil + 3,4-dihydroxy-2-butanone 4-phosphate => 6,7-Dimethyl-8-(1-D-ribityl)lumazine + 2 H2O + Phosphate  (cytosol)
   Genes: lp_1436
   KEGG R04457; MetaNetX MNXR97501

216. Riboflavin synthase, EC 2.5.1.9
   2 6,7-Dimethyl-8-(1-D-ribityl)lumazine => 4-(1-D-Ribitylamino)-5-aminouracil + Riboflavin  (cytosol)
   Genes: lp_1438
   KEGG R00066; MetaNetX MNXR103430

217. Riboflavin kinase, EC 2.7.1.26
   ATP + Riboflavin => ADP + FMN + H+  (cytosol)
   Genes: lp_2031
   KEGG R00549; MetaNetX MNXR103429

218. FMN adenylyltransferase, EC 2.7.7.2
   ATP + FMN + H+ => FAD + Diphosphate  (cytosol)
   Genes: lp_2031
   KEGG R00161; MetaNetX MNXR95501

219. Spermidine transport via ABC system, EC 3.6.3.31
   ATP [cytosol] + H2O [cytosol] + Spermidine [extracellular space] => ADP [cytosol] + H+ [cytosol] + Phosphate [cytosol] + Spermidine [cytosol]
   Genes: lp_0316 and lp_0318 and lp_0317 and lp_0315
   MetaNetX MNXR104494

220. L-arginine transport via ABC system, EC 3.6.3.21
   L-Arginine [extracellular space] + ATP [cytosol] + H2O [cytosol] => ADP [cytosol] + L-Arginine [cytosol] + H+ [cytosol] + Phosphate [cytosol]
   Genes: lp_2110
   MetaNetX MNXR95952

221. Diacylglycerol kinase Lactis specific
   0.01 1 2 diacylglycerol lactis specific + ATP => ADP + H+ + 0.01 Phosphatidic acid Lactis specific  (cytosol)
   Genes: lp_1968

222. Mevalonate kinase  atp, EC 2.7.1.36
   ATP + R Mevalonate => R 5 Phosphomevalonate + ADP + H+  (cytosol)
   Genes: lp_1735
   KEGG R02245; MetaNetX MNXR101495

223. Diphosphomevalonate decarboxylase, EC 4.1.1.33
   R 5 Diphosphomevalonate + ATP => ADP + CO2 + Isopentenyl diphosphate + Phosphate  (cytosol)
   Genes: lp_1734
   KEGG R01121; MetaNetX MNXR97776

224. Geranyltranstransferase, EC 2.5.1.10
   Geranyl diphosphate + Isopentenyl diphosphate => Farnesyl diphosphate + Diphosphate  (cytosol)
   Genes: lp_1602
   KEGG R02003; MetaNetX MNXR99634

225. Undecaprenyl diphosphate synthase, EC 2.5.1.-, 2.5.1.31
   Farnesyl diphosphate + 8 Isopentenyl diphosphate => 8 Diphosphate + Undecaprenyl diphosphate  (cytosol)
   Genes: lp_1066
   MetaNetX MNXR105043

226. Isopentenyl-diphosphate D-isomerase, EC 5.3.3.2
   Isopentenyl diphosphate <=> Dimethylallyl diphosphate  (cytosol)
   Genes: lp_1732
   KEGG R01123; MetaNetX MNXR100796

227. Dimethylallyltranstransferase, EC 2.5.1.1
   Dimethylallyl diphosphate + Isopentenyl diphosphate => Geranyl diphosphate + Diphosphate  (cytosol)
   Genes: lp_1602
   KEGG R01658; MetaNetX MNXR97512

228. Undecaprenol kinase (reversible)
   ATP + Undecaprenol => ADP + H+ + Undecaprenyl phosphate  (cytosol)
   Genes: lp_3407
   MetaNetX MNXR105044

229. Acyl carrier protein phosphodiesterase
   Acyl carrier protein + H2O => Apoprotein + H+ + Pantetheine 4'-phosphate  (cytosol)
   Genes: lp_0955

230. Acyl carrier protein synthase
   Apoprotein + CoA => Acyl carrier Protein + H+ + Adenosine 3',5'-bisphosphate  (cytosol)
   Genes: lp_1672 and lp_0522

231. Pantetheine-phosphate adenylyltransferase, EC 2.7.7.3
   ATP + H+ + Pantetheine 4'-phosphate <=> Dephospho-CoA + Diphosphate  (cytosol)
   Genes: lp_2133
   KEGG R03035; MetaNetX MNXR95892

232. Dephospho-CoA kinase, EC 2.7.1.24
   ATP + Dephospho-CoA => ADP + CoA + H+  (cytosol)
   Genes: lp_1510
   KEGG R00130; MetaNetX MNXR97762

233. Homoserine kinase, EC 2.7.1.39
   ATP + L-Homoserine => ADP + H+ + O-Phospho-L-homoserine  (cytosol)
   Genes: lp_0572
   KEGG R01771; MetaNetX MNXR100737

234. Threonine synthase, EC 4.2.3.1
   H2O + O-Phospho-L-homoserine => Phosphate + L-Threonine  (cytosol)
   Genes: lp_2758
   KEGG R01466; MetaNetX MNXR104846

235. Threonyl tRNA synthetase
   ATP + L-Threonine + TRNA(Thr) => AMP + H+ + Diphosphate + L-Threonyl-tRNA(Thr)  (cytosol)
   Genes: lp_1514

236. Nucleoside-diphosphate kinase (ATP:GDP), EC 2.7.4.6
   ATP + GDP <=> ADP + GTP  (cytosol)
   Genes: lp_0242
   KEGG R00330; MetaNetX MNXR96119

237. Homoserine O-succinyltransferase, EC 2.3.1.46
   L-Homoserine + Succinyl-CoA => CoA + O-Succinyl-L-homoserine  (cytosol)
   Genes: lp_2537
   KEGG R01777; MetaNetX MNXR100741

238. L-glutamine transport via ABC system, EC 3.6.3.21
   ATP [cytosol] + L-Glutamine [extracellular space] + H2O [cytosol] => ADP [cytosol] + L-Glutamine [cytosol] + H+ [cytosol] + Phosphate [cytosol]
   Genes: lp_0802 and lp_0803
   MetaNetX MNXR100258

239. Hydroxymethylglutaryl CoA reductase, EC 1.1.1.34
   CoA + R Mevalonate + 2 NADP+ <=> 2 H+ + Hydroxymethylglutaryl CoA + 2 NADPH  (cytosol)
   Genes: lp_0447
   MetaNetX MNXR100659

240. Deoxyadenosine kinase, EC 2.7.1.145, 2.7.1.74, 2.7.1.76
   ATP + Deoxyadenosine => ADP + DAMP + H+  (cytosol)
   Genes: lp_1011
   KEGG R02089; MetaNetX MNXR97079

241. NMN permease
   NMN [extracellular space] => NMN [cytosol]
   Genes: lp_0559
   MetaNetX MNXR101972

242. Nicotinamide-nucleotide adenylyltransferase, EC 2.7.7.1, 2.7.7.18
   ATP + H+ + NMN => NAD+ + Diphosphate  (cytosol)
   Genes: lp_1530
   KEGG R00137; MetaNetX MNXR95841

243. Cytidine kinase (GTP), EC 2.7.1.213, 2.7.1.48
   Cytidine + GTP => CMP + GDP + H+  (cytosol)
   Genes: lp_1562
   KEGG R00517; MetaNetX MNXR97042

244. Deoxyguanosine kinase, EC 2.7.1.113, 2.7.1.145, 2.7.1.74
   ATP + Deoxyguanosine => ADP + DGMP + H+  (cytosol)
   Genes: lp_1011
   KEGG R01967; MetaNetX MNXR97323

245. Xanthine transport in via proton symport
   H+ [extracellular space] + Xanthine [extracellular space] => H+ [cytosol] + Xanthine [cytosol]
   Genes: lp_2710
   MetaNetX MNXR105227

246. NAD kinase, EC 2.7.1.23
   ATP + NAD+ => ADP + H+ + NADP+  (cytosol)
   Genes: lp_2222
   KEGG R00104; MetaNetX MNXR101882

247. Hydroxyethylthiazole kinase, EC 2.7.1.50
   4-Methyl-5-(2-hydroxyethyl)-thiazole + ATP => 4-Methyl-5-(2-phosphoethyl)-thiazole + ADP + H+  (cytosol)
   Genes: lp_0113
   KEGG R04448; MetaNetX MNXR100611

248. Dihydroneopterin aldolase
   Dihydroneopterin => 2 Amino 4 hydroxy 6 hydroxymethyl 7 8 dihydropteridine + Glycolaldehyde  (cytosol)
   Genes: lp_3299
   MetaNetX MNXR97414

249. 2-amino-4-hydroxy-6-hydroxymethyldihydropteridine diphosphokinase
   2 Amino 4 hydroxy 6 hydroxymethyl 7 8 dihydropteridine + ATP => 2 Amino 4 hydroxy 6 hydroxymethyl 7 8 dihydropteridine diphosphate + AMP + H+  (cytosol)
   Genes: lp_3297
   MetaNetX MNXR100693

250. Dihydropteroate synthase, EC 2.5.1.15
   2 Amino 4 hydroxy 6 hydroxymethyl 7 8 dihydropteridine diphosphate + 4-Aminobenzoate => Dihydropteroate + Diphosphate  (cytosol)
   Genes: lp_3294
   KEGG R03067; MetaNetX MNXR97439

251. Phosphoglycerate mutase, EC 5.4.2.1, 5.4.2.11, 5.4.2.12
   D-Glycerate 2-phosphate <=> 3-Phospho-D-glycerate  (cytosol)
   Genes: lp_2170 or lp_0900 or lp_3170
   KEGG R01518; MetaNetX MNXR102547

252. Phosphoglycerate dehydrogenase, EC 1.1.1.95
   3-Phospho-D-glycerate + NAD+ => 3-Phosphohydroxypyruvate + H+ + NADH  (cytosol)
   Genes: lp_0203 or lp_2790
   KEGG R01513; MetaNetX MNXR102527

253. N-acetylmannosamine 6-phosphate epimerase, EC 5.1.3.9
   N-Acetyl-D-mannosamine 6-phosphate => N-Acetyl-D-glucosamine 6-phosphate  (cytosol)
   Genes: lp_3571
   KEGG R02087; MetaNetX MNXR95804

254. N-acetylglucosamine-6-phosphate deacetylase, EC 3.5.1.25
   N-Acetyl-D-glucosamine 6-phosphate + H2O => Acetate + D-Glucosamine 6-phosphate  (cytosol)
   Genes: lp_0562
   KEGG R02059; MetaNetX MNXR95528

255. NADH peroxidase, EC 1.11.1.1
   Hydrogen peroxide + H+ + NADH => 2 H2O + NAD+  (cytosol)
   Genes: lp_3449
   KEGG R00090; MetaNetX MNXR101879 Closed in the default model.

256. ITP:cytidine 5'-phosphotransferase, EC 2.7.1.48
   Cytidine + ITP => CMP + H+ + IDP  (cytosol)
   Genes: lp_1562
   KEGG R00962; MetaNetX MNXR100885

257. Iron (II) transport via ABC system
   ATP [cytosol] + Fe2+ [extracellular space] + H2O [cytosol] => ADP [cytosol] + Fe2+ [cytosol] + H+ [cytosol] + Phosphate [cytosol]
   Genes: lp_1466
   MetaNetX MNXR99504

258. Deoxyuridine kinase (ATP:Deoxyuridine), EC 2.7.1.145, 2.7.1.21
   ATP + Deoxyuridine => ADP + DUMP + H+  (cytosol)
   Genes: lp_2379
   KEGG R02099; MetaNetX MNXR97817

259. 1-(5-phosphoribosyl)-5-[(5-phosphoribosylamino)methylideneamino)imidazole-4-carboxamide isomerase, EC 5.3.1.16
   1-(5-Phosphoribosyl)-5-[(5-phosphoribosylamino)methylideneamino]imidazole-4-carboxamide <=> 5-[(5-phospho-1-deoxyribulos-1-ylamino)methylideneamino]-1-(5-phosphoribosyl)imidazole-4-carboxamide  (cytosol)
   Genes: lp_2556
   KEGG R04640; MetaNetX MNXR103169

260. 4 carboxymuconolactone decarboxylase, EC 4.1.1.44
   4-Carboxymuconolactone => 5-Oxo-4,5-dihydrofuran-2-acetate + CO2 + H+  (cytosol)
   Genes: lp_2852
   KEGG R03470; MetaNetX MNXR94999

261. Arbutin 6-phosphate glucohydrolase, EC 3.2.1.86
   Arbutin 6-phosphate + H2O => D-Glucose 6-phosphate + Hydroquinone  (cytosol)
   Genes: lp_2777
   MetaNetX MNXR95165

262. 2 Aminoethyl phosphonate AEP transport via ABC system
   2 Aminoethyl phosphonate [extracellular space] + ATP [cytosol] + H2O [cytosol] => 2 Aminoethyl phosphonate [cytosol] + ADP [cytosol] + H+ [cytosol] + Phosphate [cytosol]
   Genes: (lp_0713 and lp_0714) or lp_0714

263. Deoxyinosine kinase
   ATP + Deoxyinosine => ADP + DIMP  (cytosol)
   Genes: lp_1011
   MetaNetX MNXR97464

264. D-alanine transport via proton symport
   D-Alanine [extracellular space] + H+ [extracellular space] <=> D-Alanine [cytosol] + H+ [cytosol]
   Genes: lp_3339
   MetaNetX MNXR97135

265. Alanine racemase, EC 5.1.1.1
   L-Alanine <=> D-Alanine  (cytosol)
   Genes: lp_0523
   KEGG R00401; MetaNetX MNXR95693

266. D Alanine lipoteichoic acid ligase
   0.01 Lipoteichoic acid n16 Lactis specific + 6 D-Alanine + 6 ATP => 0.01 Lipoteichoic acid n16 with 038 ala substitutions + 6 ADP + 6 Phosphate  (cytosol)
   Genes: lp_2018 and lp_2016

Subsystem: MetaDraft reactions usr-iNF517